999416.50 (emmamglass/PATHGENN): Methane metabolism
Organism: Parabacteroides distasonis CL03T12C09
7 reactions and 14 genes.
The model file names no subsystems; reactions are grouped by the subsystem or pathway that their identifiers have in BiGG, VMH, KEGG or MetaCyc, so a group may be only a fragment of its pathway.
Gene identifiers with a prefix, such as pdi:BDI_1944, appear to be sequence matches in KEGG and can belong to other species.

1. Fructose-Bisphosphate Aldolase, Putative (rxn31335_c), EC 4.1.2.13
   Glycerone-phosphate + Glyceraldehyde3-phosphate <=> D-fructose-1,6-bisphosphate  (cytosol)
   Genes: pdi:BDI_1944 or parc:CI960_11645 or dov:DSCO28_33870 or parc:CI960_00625

2. Phosphofructokinase (rxn34257_c), EC 2.7.1.11
   ATP + D-fructose-6-phosphate <=> D-fructose-1,6-bisphosphate + ADP + H+  (cytosol)
   Genes: parc:CI960_20400 or pdi:BDI_3741 or parc:CI960_00605

3. Fructose-1,6-Bisphosphatase, Putative / D-Fructose-1,6-Bisphosphate 1-Phosphohydrolase, Putative / Fbpase, Putative (rxn31218_c), EC 3.1.3.11
   H2O + D-fructose-1,6-bisphosphate <=> Phosphate + D-fructose-6-phosphate  (cytosol)
   Genes: pdi:BDI_3671

4. Hydrogen:Coenzyme F420 Oxidoreductase (rxn06299_c), EC 1.12.98.1
   Coenzyme F420 + H+ + H2 <=> Reduced coenzyme F420  (cytosol)
   Genes: mpro:BJP34_09040 or metk:FVF72_05080

5. S-FORMYLGLUTATHIONE-HYDROLASE-RXN (rxn38706_c), EC 3.1.2.12
   S-Formylglutathione + H2O <=> GSH + Formate + H+  (cytosol)
   Genes: pgi:PG_0425 or alw:FOB21_00775

6. Formate dehydrogenase (NADP+) (rxn33750_c), EC 1.17.1.10, 1.2.1.43
   NADP + Formate => NADPH + CO2  (cytosol)
   Genes: dml:Dmul_27610

7. 5,10-methylenetetrahydromethanopterin:glycine hydroxymethyltransferase (rxn15964_c), EC 2.1.2.-, 2.1.2.1
   H4MPT + L-Serine <=> 5,10-Methylenetetrahydromethanopterin + H2O + Glycine  (cytosol)
   Genes: pdi:BDI_1271